Vitamin B6 metabolism in Kluyvera ascorbata ATCC 33433
Subsystem of AGORA 1.03 Kluyvera ascorbata ATCC 33433, a genome-scale metabolic model of Kluyvera ascorbata ATCC 33433. It holds 13 reactions and 14 genes.

1. Erythrose 4-phosphate dehydrogenase, EC 1.2.1.72
   D-Erythrose 4-phosphate + H2O + NAD+ <-> 4-Phospho-D-erythronate + 2 H+ + NADH  (cytosol)
   Genes: (g.241367.CDS.2060 or g.241367.CDS.691 or g.241367.CDS.1003) or g.241367.CDS.3830

2. Erythronate 4-phosphate (4per) dehydrogenase, EC 1.1.1.290
   4-Phospho-D-erythronate + NAD+ <-> H+ + NADH + 2-Oxo-3-hydroxy-4-phosphobutanoate  (cytosol)
   Genes: g.241367.CDS.1580

3. O-Phospho-4-hydroxy-L-threonine:2-oxoglutarate aminotransferase, EC 2.6.1.52
   L-glutamate(1-) + 2-Oxo-3-hydroxy-4-phosphobutanoate <-> 2-Oxoglutarate + O-Phospho-4-hydroxy-L-threonine  (cytosol)
   Genes: g.241367.CDS.1403

4. 4-Hydroxy-L-threonine synthase, EC 4.2.3, 4.2.3.1
   H2O + O-Phospho-4-hydroxy-L-threonine -> 4-Hydroxy-L-threonine + phosphate  (cytosol)
   Genes: g.241367.CDS.3474

5. NAD-dependent threonine 4-phosphate dehydrogenase
   NAD+ + O-Phospho-4-hydroxy-L-threonine <-> 2-Amino-3-oxo-4-phosphonooxybutyrate + H+ + NADH  (cytosol)
   Genes: g.241367.CDS.3194 or g.241367.CDS.3194

6. 4-hydroxythreonine-4-phosphate dehydrogenase
   2-Amino-3-oxo-4-phosphonooxybutyrate + H+ -> 3-Amino-2-oxopropyl phosphate + CO2  (cytosol)
   Genes: g.241367.CDS.3194

7. pyridoxine 5-phosphate synthase
   3-Amino-2-oxopropyl phosphate + 1-deoxy-D-xylulose 5-phosphate -> 2 H2O + H+ + Pyridoxine 5-phosphate + phosphate  (cytosol)
   Genes: g.241367.CDS.73

8. Pyridoxine 5-Phosphate Oxidase
   O2 + Pyridoxine 5-phosphate -> Hydrogen peroxide + Pyridoxal 5-phosphate  (cytosol)
   Genes: g.241367.CDS.4385 or g.241367.CDS.1796

9. pyridoxine 5-phosphate oxidase (anaerboic
   NAD+ + Pyridoxine 5-phosphate -> H+ + NADH + Pyridoxal 5-phosphate  (cytosol)

10. Pyridoxamine Kinase, EC 2.7.1.35
   ATP + Pyridoxamine -> ADP + H+ + Pyridoxamine 5-phosphate  (cytosol)
   Genes: (g.241367.CDS.4231 or g.241367.CDS.4189) or g.241367.CDS.3377

11. Pyridoxamine 5-Phosphate Oxidase
   H2O + O2 + Pyridoxamine 5-phosphate -> Hydrogen peroxide + Ammonium + Pyridoxal 5-phosphate  (cytosol)
   Genes: g.241367.CDS.1796 or g.241367.CDS.4385

12. Pyridoxal Kinase, EC 2.7.1.35
   ATP + Pyridoxal -> ADP + H+ + Pyridoxal 5-phosphate  (cytosol)
   Genes: (g.241367.CDS.4189 or g.241367.CDS.4231) or g.241367.CDS.3377

13. Pyridoxine Kinase, EC 2.7.1.35
   ATP + Pyridoxine -> ADP + H+ + Pyridoxine 5-phosphate  (cytosol)
   Genes: (g.241367.CDS.4231 or g.241367.CDS.4189) or g.241367.CDS.3377

Genes: g.241367.CDS.3474, g.241367.CDS.3194, g.241367.CDS.2060, g.241367.CDS.691, g.241367.CDS.1003, g.241367.CDS.3830, g.241367.CDS.1403, g.241367.CDS.4385, g.241367.CDS.1796, g.241367.CDS.73, g.241367.CDS.1580, g.241367.CDS.4231, g.241367.CDS.4189, g.241367.CDS.3377